# Fatty acid metabolism - Lactobacillus johnsonii N6.2
KEGG pathway ljn01212
Organism: Lactobacillus johnsonii N6.2 (Prokaryotes > Bacteria > Bacilli > Lactobacillus)
Genes are placed on KEGG's reference pathway by orthology. The organism may not use every step.
Class: Pathway map

## Reactions
- Acetoacetyl-[acp] => (3R)-3-Hydroxybutanoyl-[acyl-carrier protein]. (3R)-3-Hydroxybutanoyl-[acyl-carrier protein] + NADP+ <=> Acetoacetyl-[acp] + NADPH + H+ (R04533, EC 1.1.1.100). Catalysed by 3-oxoacyl-[acyl-carrier protein] reductase: T285_06620.
- 3-Oxohexanoyl-[acp] => (3R)-3-Hydroxyhexanoyl-[acyl-carrier protein]. (3R)-3-Hydroxyhexanoyl-[acyl-carrier protein] + NADP+ <=> 3-Oxohexanoyl-[acp] + NADPH + H+ (R04953, EC 1.1.1.100). Catalysed by 3-oxoacyl-[acyl-carrier protein] reductase: T285_06620.
- 3-Oxooctanoyl-[acp] => (3R)-3-Hydroxyoctanoyl-[acyl-carrier protein]. (3R)-3-Hydroxyoctanoyl-[acyl-carrier protein] + NADP+ <=> 3-Oxooctanoyl-[acp] + NADPH + H+ (R04536, EC 1.1.1.100). Catalysed by 3-oxoacyl-[acyl-carrier protein] reductase: T285_06620.
- 3-Oxodecanoyl-[acp] => (3R)-3-Hydroxydecanoyl-[acyl-carrier protein]. (3R)-3-Hydroxydecanoyl-[acyl-carrier protein] + NADP+ <=> 3-Oxodecanoyl-[acp] + NADPH (R04534, EC 1.1.1.100). Catalysed by 3-oxoacyl-[acyl-carrier protein] reductase: T285_06620.
- 3-Oxododecanoyl-[acp] => (3R)-3-Hydroxydodecanoyl-[acyl-carrier protein]. (3R)-3-Hydroxydodecanoyl-[acyl-carrier protein] + NADP+ <=> 3-Oxododecanoyl-[acp] + NADPH + H+ (R04964, EC 1.1.1.100). Catalysed by 3-oxoacyl-[acyl-carrier protein] reductase: T285_06620.
- 3-Oxotetradecanoyl-[acp] => (3R)-3-Hydroxytetradecanoyl-[acyl-carrier protein]. (3R)-3-Hydroxytetradecanoyl-[acyl-carrier protein] + NADP+ <=> 3-Oxotetradecanoyl-[acp] + NADPH + H+ (R04566, EC 1.1.1.100). Catalysed by 3-oxoacyl-[acyl-carrier protein] reductase: T285_06620.
- 3-Oxohexadecanoyl-[acp] => (3R)-3-Hydroxypalmitoyl-[acyl-carrier protein]. (3R)-3-Hydroxypalmitoyl-[acyl-carrier protein] + NADP+ <=> 3-Oxohexadecanoyl-[acp] + NADPH + H+ (R04543, EC 1.1.1.100). Catalysed by 3-oxoacyl-[acyl-carrier protein] reductase: T285_06620.
- 3-Oxohexanoyl-CoA <=> Butanoyl-CoA + Acetyl-CoA. Acetyl-CoA + Butanoyl-CoA <=> CoA + 3-Oxohexanoyl-CoA (R01177, EC 2.3.1.9). Catalysed by acetyl-CoA C-acetyltransferase: T285_06785.
- Acetoacetyl-CoA <=> Acetyl-CoA. 2 Acetyl-CoA <=> CoA + Acetoacetyl-CoA (R00238, EC 2.3.1.9). Catalysed by acetyl-CoA C-acetyltransferase: T285_06785.
- 3-Oxostearoyl-[acp] => (3R)-3-Hydroxyoctadecanoyl-[acyl-carrier protein]. 3-Oxostearoyl-[acp] + NADPH + H+ <=> (3R)-3-Hydroxyoctadecanoyl-[acyl-carrier protein] + NADP+ (R07763, EC 1.1.1.100). Catalysed by 3-oxoacyl-[acyl-carrier protein] reductase: T285_06620.
